KBase model GCF_000219725.1: Exchange and demand reactions
Organism: Gracilinema caldarium DSM 7334
92 reactions.

Boundary reactions, extracellular space, leaves the system: Gly-Gln; Amylotriose; Gly-Cys; D-Mannitol; Sulfoacetate; hexanesulfonate; Gly-Met; Taurine; Spermidine; Maltohexaose; L-Cysteate; gly-asp-L; Vitamin B12; N-Acetyl-D-glucosamine; Fumarate; Gly-Phe; Ornithine; Thyminose; Glycerol-3-phosphate; Isethionate; Sorbitol; Hg2+; Sucrose; Maltose; MOPS; Ala-His; Uracil; Ursin; Cys-Gly; Ala-Gln; L-Valine; Cd2+; Cbl; L-alanylglycine; Ala-Leu; BIOT; L-Glutamate; GLUM; L-Arabinose; Pb; Arsenate; CO2; Succinate; Vitamin B12r; L-Arginine; Gly-Tyr; Galactose; ala-L-asp-L; Gly-Leu; methanesulfonate; ala-L-glu-L; gly-glu-L; met-L-ala-L; Xylose; L-Leucine; D-Ribose; Arsenite; gly-pro-L; Putrescine; TRHL; L-Proline; ethanesulfonate; Salicin; L-Isoleucine; Dulcose; D-Mannose; HYXN; butanesulfonate; ala-L-Thr-L; gly-asn-L; Citrate; D-Fructose.
Boundary reactions, extracellular space, both ways: Fe2+; Ca2+; O2; H+; Sulfate; Mn2+; Cl-; fe3; K+; Co2+; Phosphate; Cu2+; Zn2+; Mg; D-Glucose; NH3; Na+; H2O.
Boundary reactions, cytosol, leaves the system: Biomass; glycogen(n-1).